Nicotinate and nicotinamide metabolism in Gardnerella vaginalis
Subsystem of 2702.525 (emmamglass/bacterialvaginosis_interactions), a genome-scale metabolic model of Gardnerella vaginalis. It holds 12 reactions and 14 genes.
The model file names no subsystems; reactions are grouped by the subsystem or pathway that their identifiers have in BiGG, VMH, KEGG or MetaCyc, so a group may be only a fragment of its pathway.
Gene identifiers with a prefix, such as poc:NCTC13071_01717, appear to be sequence matches in KEGG and can belong to other species.

1. NAD diphosphatase, EC 3.6.1.22, 3.6.1.9
   H2O + NAD => AMP + 2 H+ + Nicotinamide ribonucleotide  (cytosol)
   Genes: poc:NCTC13071_01717

2. Atp:Nicotinamide-Nucleotide Adenylyltransferase, Nucleus, EC 2.7.7.1, 2.7.7.18
   Nicotinamide ribonucleotide + ATP <=> NAD + PPi  (cytosol)
   Genes: gvh:HMPREF9231_0707 or mul:MUL_3692

3. Nicotinamide ribonucleotide phosphohydrolase, EC 3.1.3.5
   H2O + Nicotinamide ribonucleotide <=> N-Ribosylnicotinamide + Phosphate  (cytosol)
   Genes: bih:BIP78_1623

4. N-ribosylnicotinamide ribohydrolase, EC 3.2.2.-, 3.2.2.1
   H2O + N-Ribosylnicotinamide => beta-D-Ribofuranose + H+ + Nicotinamide  (cytosol)
   Genes: gvh:HMPREF9231_0670 or gvh:HMPREF9231_1032 or tta:Theth_1215 or gvg:HMPREF0421_21146

5. Nicotinamidase, EC 3.5.1.19, 3.5.1.4
   Nicotinamide + H2O <=> NH3 + Niacin  (cytosol)
   Genes: tep:TepRe1_1603

6. Nicotinate Phosphoribosyltransferase, EC 2.4.2.11
   PPi + Nicotinate ribonucleotide <=> PRPP + Niacin  (cytosol)
   Genes: aaxa:NCTC10138_01451 or gvh:HMPREF9231_0401

7. Nicotinamide-D-ribonucleotide amidohydrolase, EC 3.5.1.42
   H2O + Nicotinamide ribonucleotide <=> NH3 + Nicotinate ribonucleotide  (cytosol)
   Genes: gvg:HMPREF0421_20869

8. Atp:Nicotinamide-Nucleotide Adenylyltransferase, Nucleus, EC 2.7.7.1, 2.7.7.18
   Nicotinate ribonucleotide + ATP => Deamido-NAD + PPi  (cytosol)
   Genes: gvh:HMPREF9231_0707 or mul:MUL_3692

9. Deamino-NAD+ nucleotidohydrolase, EC 3.6.1.22, 3.6.1.9
   H2O + Deamido-NAD <=> AMP + 2 H+ + Nicotinate ribonucleotide  (cytosol)
   Genes: poc:NCTC13071_01717

10. Nicotinate D-ribonucleotide phosphohydrolase, EC 3.1.3.5
   H2O + Nicotinate ribonucleotide => Nicotinate D-ribonucleoside + Phosphate  (cytosol)
   Genes: bih:BIP78_1623

11. Nad(+) Synthase (Glutamine-Hydrolysing), EC 6.3.5.1
   H2O + ATP + L-Glutamine + Deamido-NAD => NAD + PPi + AMP + L-Glutamate + 2 H+  (cytosol)
   Genes: gvh:HMPREF9231_0920

12. Rxnbwi-19.X, EC 2.7.1.23
   ATP + NAD <=> NADP + ADP + H+  (cytosol)
   Genes: gvg:HMPREF0421_20594